GCA_030284685.1 (dienerlab/2026_strain_course): 1,3-dimethylbenzene degradation to 3-methylbenzoate
Organism: an organism or community that the file does not name
9 reactions and 3 genes.

1. 4-hydroxybenzaldehyde:NAD+ oxidoreductase (rxn00957_c0), EC 1.2.1.28
   H2O + NAD + p-Hydroxybenzaldehyde ⇌ 2 H+ + NADH + 4-Hydroxybenzoate  (cytosol)
   Genes: JASUZV010000005_1_59
   KEGG R01293; MetaNetX MNXR105209

2. Benzaldehyde:NAD+ oxidoreductase (rxn01032_c0), EC 1.2.1.28
   H2O + NAD + Benzaldehyde ⇌ 2 H+ + NADH + Benzoate  (cytosol)
   Genes: JASUZV010000005_1_59
   KEGG R01419, R01486; MetaNetX MNXR96365

3. Phenylethylalcohol:NAD+ oxidoreductase (rxn01902_c0), EC 1.1.1.1
   NAD + 2-phenylethanol ⇌ H+ + NADH + alpha-Tolualdehyde  (cytosol)
   Genes: JASUZV010000001_1_28 or JASUZV010000009_1_120
   KEGG R02611; MetaNetX MNXR95722

4. 4-Hydroxyphenylethanol:NAD+ oxidoreductase (rxn02996_c0), EC 1.1.1.1
   NAD + Tyrosol ⇌ H+ + NADH + 4-Hydroxyphenylacetaldehyde  (cytosol)
   Genes: JASUZV010000001_1_28 or JASUZV010000009_1_120
   KEGG R04304; MetaNetX MNXR108795

5. p-Methylbenzaldehyde:NADP+ oxidoreductase (rxn03601_c0), EC 1.2.1.28
   H2O + NADP + p-Tolualdehyde ⇌ 2 H+ + NADPH + Toluate  (cytosol)
   KEGG R05289; MetaNetX MNXR109459

6. rxn03934 (rxn03934_c0), EC 1.2.1.28
   H2O + NADP + o-Tolualdehyde ⇌ 2 H+ + NADPH + o-Toluate  (cytosol)
   KEGG R05663; MetaNetX MNXR109745

7. rxn03935 (rxn03935_c0), EC 1.2.1.28
   H2O + NADP + m-Tolualdehyde ⇌ 2 H+ + NADPH + m-toluate  (cytosol)
   KEGG R05664; MetaNetX MNXR109746

8. Benzaldehyde dehydrogenase (rxn12781_c0), EC 1.2.1.28
   H2O + NAD + m-Tolualdehyde ⇌ 2 H+ + NADH + m-toluate  (cytosol)
   MetaNetX MNXR94915

9. 3-hydroxybenzaldehyde:NAD+ oxidoreductase (rxn07482_c0), EC 1.2.1.28
   H2O + NAD + 3-Hydroxybenzaldehyde ⇌ 2 H+ + NADH + 3-Hydroxybenzoate  (cytosol)
   Genes: JASUZV010000005_1_59
   KEGG R07667; MetaNetX MNXR111262